A KEGG organism pathway
Organism: Listeria monocytogenes SLCC5850 (serotype 1/2a) (Prokaryotes > Bacteria > Bacilli > Listeria)
Projected from a reference pathway through KEGG orthologs, so not all of it need apply to this organism.

Reaction sequence 1
Step 1: L-Aspartate => 4-Phospho-L-aspartate. ATP + L-Aspartate <=> ADP + 4-Phospho-L-aspartate (R00480, EC 2.7.2.4). Catalysed by aspartate kinase: LMOSLCC5850_1225, dapG (LMOSLCC5850_1495), LMOSLCC5850_2379.
Step 2: 4-Phospho-L-aspartate => L-Aspartate 4-semialdehyde. L-Aspartate 4-semialdehyde + Orthophosphate + NADP+ <=> 4-Phospho-L-aspartate + NADPH + H+ (R02291, EC 1.2.1.11). Catalysed by aspartate-semialdehyde dehydrogenase: asd (LMOSLCC5850_1496).
Step 3: L-Aspartate 4-semialdehyde <=> L-Homoserine. L-Homoserine + NAD+ <=> L-Aspartate 4-semialdehyde + NADH + H+ (R01773, EC 1.1.1.3). Catalysed by homoserine dehydrogenase: hom (LMOSLCC5850_2551). Alternatively: L-Homoserine + NADP+ <=> L-Aspartate 4-semialdehyde + NADPH + H+ (R01775, EC 1.1.1.3). Catalysed by homoserine dehydrogenase: hom.
Step 4: L-Homoserine => O-Phospho-L-homoserine. ATP + L-Homoserine <=> ADP + O-Phospho-L-homoserine (R01771, EC 2.7.1.39). Catalysed by homoserine kinase: thrB (LMOSLCC5850_2549).
Step 5: O-Phospho-L-homoserine => L-Threonine. O-Phospho-L-homoserine + H2O <=> L-Threonine + Orthophosphate (R01466, EC 4.2.3.1). Catalysed by threonine synthase: thrC (LMOSLCC5850_2550).

Reaction sequence 2
Step 1: Glycine + Lipoylprotein <=> [Protein]-S8-aminomethyldihydrolipoyllysine + CO2 (R03425, EC 1.4.4.2). Catalysed by glycine cleavage system P protein (glycine dehydrogenase) subunit 1: gcvP1 (LMOSLCC5850_1408); glycine cleavage system P protein (glycine dehydrogenase) subunit 2: gcvP2 (LMOSLCC5850_1409).
Step 2: [Protein]-S8-aminomethyldihydrolipoyllysine + Tetrahydrofolate <=> Dihydrolipoylprotein + 5,10-Methylenetetrahydrofolate + Ammonia (R04125, EC 2.1.2.10). Catalysed by glycine cleavage system T protein (aminomethyltransferase): gcvT (LMOSLCC5850_1407).
Step 3: Dihydrolipoylprotein => Lipoylprotein. Dihydrolipoylprotein + NAD+ <=> Lipoylprotein + NADH + H+ (R03815, EC 1.8.1.4). Catalysed by dihydrolipoyl dehydrogenase: pdhD (LMOSLCC5850_1061), LMOSLCC5850_1430.
Step 4: From the substrate of step 2: Glycine + Tetrahydrofolate => Ammonia + 5,10-Methylenetetrahydrofolate. Glycine + Tetrahydrofolate + NAD+ <=> 5,10-Methylenetetrahydrofolate + Ammonia + CO2 + NADH + H+ (R01221, EC 1.4.1.27). Catalysed by glycine cleavage system P protein (glycine dehydrogenase) subunit 1: gcvP1; glycine cleavage system P protein (glycine dehydrogenase) subunit 2: gcvP2; dihydrolipoyl dehydrogenase: pdhD, LMOSLCC5850_1430; glycine cleavage system T protein (aminomethyltransferase): gcvT; glycine cleavage system H protein: gcvH (LMOSLCC5850_2427).

Reaction sequence 3 (genes listed for only part of it)
Step 1: 3-Phospho-D-glycerate <=> 3-Phosphonooxypyruvate. 3-Phospho-D-glycerate + NAD+ <=> 3-Phosphonooxypyruvate + NADH + H+ (R01513, EC 1.1.1.95). Catalysed by D-3-phosphoglycerate dehydrogenase / 2-oxoglutarate reductase: LMOSLCC5850_2834.
Step 2: 3-Phosphonooxypyruvate <=> O-Phospho-L-serine. O-Phospho-L-serine + 2-Oxoglutarate <=> 3-Phosphonooxypyruvate + L-Glutamate (R04173, EC 2.6.1.52). Catalysed by phosphoserine aminotransferase: serC (LMOSLCC5850_2835).
Step 3: O-Phospho-L-serine => L-Serine. Reaction R00582. No gene is listed for this step.

Further reactions
- Glycine <=> L-Serine. 5,10-Methylenetetrahydrofolate + Glycine + H2O <=> Tetrahydrofolate + L-Serine (R00945, EC 2.1.2.1). Catalysed by glycine hydroxymethyltransferase: glyA (LMOSLCC5850_2543).
- L-Serine => Pyruvate. L-Serine <=> Pyruvate + Ammonia (R00220, EC 4.3.1.17, 4.3.1.19). Catalysed by L-serine dehydratase: sdhA (LMOSLCC5850_1874), sdhB (LMOSLCC5850_1875); threonine dehydratase: ilvA (LMOSLCC5850_2053).
- L-Threonine => 2-Oxobutanoate. L-Threonine <=> 2-Oxobutanoate + Ammonia (R00996, EC 4.3.1.19). Catalysed by threonine dehydratase: ilvA.
- L-Serine => L-Tryptophan. L-Serine + Indoleglycerol phosphate <=> L-Tryptophan + D-Glyceraldehyde 3-phosphate + H2O (R02722, EC 4.2.1.20). Catalysed by tryptophan synthase alpha chain: trpA (LMOSLCC5850_1692); tryptophan synthase beta chain: trpB (LMOSLCC5850_1693).
- D-Glycerate => 2-Phospho-D-glycerate. D-Glycerate + ATP <=> 2-Phospho-D-glycerate + ADP (R08572, EC 2.7.1.165). Catalysed by glycerate 2-kinase: garK-1 (LMOSLCC5850_2749), garK-2 (LMOSLCC5850_2842).
- 2-Phospho-D-glycerate <=> 3-Phospho-D-glycerate (R01518, EC 5.4.2.11, 5.4.2.12). Catalysed by 2,3-bisphosphoglycerate-dependent phosphoglycerate mutase: gpm (LMOSLCC5850_2273); 2,3-bisphosphoglycerate-independent phosphoglycerate mutase: pgm (LMOSLCC5850_2458).

Name of this pathway: Glycine, serine and threonine metabolism - Listeria monocytogenes SLCC5850 (serotype 1/2a)
KEGG pathway lmoc00260
Class: Metabolism > Amino acid metabolism

Serine is derived from 3-phospho-D-glycerate, an intermediate of glycolysis, and glycine is derived from serine. Threonine is an essential amino acid, which animals cannot synthesize. In bacteria and plants, threonine is derived from aspartate.

Modules complete in this genome
- Threonine biosynthesis, aspartate => homoserine => threonine (M00018)
- Glycine cleavage system (M00621)
